One subsystem of Bdellovibrio bacteriovorus HD100 SEED model (ModelSEED/ProjectNotebooks), a genome-scale metabolic model of Bdellovibrio bacteriovorus HD100: 10 reactions and 8 genes.

1. 5-Aminolevulinate hydro-lyase(adding 5-aminolevulinate and, EC 4.2.1.24
   2 5-Aminolevulinate → 2 H2O + H+ + Porphobilinogen  (cytosol)
   Genes: peg.3154

2. Porphobilinogen ammonia-lyase (polymerizing), EC 2.5.1.61
   H2O + 4 Porphobilinogen → 4 NH3 + Hydroxymethylbilane  (cytosol)
   Genes: peg.3156

3. Hydroxymethylbilane hydro-lyase(cyclizing), EC 4.2.1.75
   Hydroxymethylbilane ⇌ H2O + UroporphyrinogenIII  (cytosol)
   Genes: peg.3156

4. Uroporphyrinogen-III carboxy-lyase, EC 4.1.1.37
   4 H+ + UroporphyrinogenIII ⇌ 4 CO2 + CoproporphyrinogenIII  (cytosol)
   Genes: peg.3160

5. coproporphyrinogen-III:S-adenosyl-L-methionine, EC 1.3.99.22
   2 S-Adenosyl-L-methionine + CoproporphyrinogenIII ⇌ 2 CO2 + 2 L-Methionine + ProtoporphyrinogenIX + 2 5'-Deoxyadenosine  (cytosol)
   Genes: peg.3161

6. Protoporphyrinogen-IX:oxygen oxidoreductase, EC 1.3.3.4
   3 O2 + 2 ProtoporphyrinogenIX ⇌ 6 H2O + 2 Protoporphyrin  (cytosol)
   Genes: peg.3162

7. Protoporphyrin ferro-lyase, EC 4.99.1.1
   Protoporphyrin + Fe2+ ⇌ Heme + 2 H+  (cytosol)
   Genes: peg.3163

8. Uroporphyrinogen I carboxy-lyase, EC 4.1.1.37
   4 H+ + UroporphyrinogenI ⇌ 4 CO2 + CoproporphyrinogenI  (cytosol)
   Genes: peg.3160

9. L-glutamate-semialdehyde: NADP+, EC 1.2.1.70
   NADPH + H+ + L-Glutamyl-tRNA-Glu ⇌ NADP + L-Glutamate1-semialdehyde + tRNA-Glu  (cytosol)
   Genes: peg.3155

10. (S)-4-Amino-5-oxopentanoate 4,5-aminomutase, EC 5.4.3.8
   5-Aminolevulinate ⇌ L-Glutamate1-semialdehyde  (cytosol)
   Genes: peg.3157

Subsystem: Heme and Siroheme Biosynthesis